A KEGG organism pathway
Organism: Brucella anthropi ATCC 49188 (Prokaryotes > Bacteria > Alphaproteobacteria > Brucella)
The steps and any description are KEGG's general ones. This genome's genes are matched to them by orthology.

Reaction sequence 1
(1) Uracil <=> 5,6-Dihydrouracil. 5,6-Dihydrouracil + NAD+ <=> Uracil + NADH + H+ (R00977, EC 1.3.1.1). Catalysed by dihydropyrimidine dehydrogenase (NAD+) subunit PreT: Oant_0366; dihydropyrimidine dehydrogenase (NAD+) subunit PreA: Oant_0365.
(2) 5,6-Dihydrouracil <=> 3-Ureidopropionate. 5,6-Dihydrouracil + H2O <=> 3-Ureidopropionate (R02269, EC 3.5.2.2). Catalysed by dihydropyrimidinase: Oant_0347.
(3) 3-Ureidopropionate <=> beta-Alanine. 3-Ureidopropionate + H2O <=> beta-Alanine + CO2 + Ammonia (R00905, EC 3.5.1.6). Catalysed by beta-ureidopropionase / N-carbamoyl-L-amino-acid hydrolase: Oant_0348.
(4) New starting compound: Thymine => (R)-5,6-Dihydrothymine. (R)-5,6-Dihydrothymine + NAD+ <=> Thymine + NADH + H+ (R11026, EC 1.3.1.1). Catalysed by dihydropyrimidine dehydrogenase (NAD+) subunit PreT: Oant_0366; dihydropyrimidine dehydrogenase (NAD+) subunit PreA: Oant_0365.
(5) (R)-5,6-Dihydrothymine => (R)-3-Ureidoisobutyrate. (R)-5,6-Dihydrothymine + H2O <=> (R)-3-Ureidoisobutyrate (R03055, EC 3.5.2.2). Catalysed by dihydropyrimidinase: Oant_0347.
(6) (R)-3-Ureidoisobutyrate => (R)-3-Amino-2-methylpropanoate. (R)-3-Ureidoisobutyrate + H2O <=> (R)-3-Amino-2-methylpropanoate + CO2 + Ammonia (R04666, EC 3.5.1.6). Catalysed by beta-ureidopropionase / N-carbamoyl-L-amino-acid hydrolase: Oant_0348.

Further reactions
* Propanoyl-CoA <=> Propenoyl-CoA. Electron-transferring flavoprotein + Propanoyl-CoA <=> Reduced electron-transferring flavoprotein + Propenoyl-CoA (R04432, EC 1.3.8.1). Catalysed by butyryl-CoA dehydrogenase: Oant_3106.
* Propenoyl-CoA <=> 3-Hydroxypropionyl-CoA. 3-Hydroxypropionyl-CoA <=> Propenoyl-CoA + H2O (R03045, EC 4.2.1.17). Catalysed by enoyl-CoA hydratase: Oant_0715; 3-hydroxyacyl-CoA dehydrogenase / enoyl-CoA hydratase / 3-hydroxybutyryl-CoA epimerase: Oant_4031.
* 3-Oxopropanoate => Acetyl-CoA. 3-Oxopropanoate + CoA + NAD+ <=> Acetyl-CoA + CO2 + NADH + H+ (R00705, EC 1.2.1.18, 1.2.1.27). Catalysed by malonate-semialdehyde dehydrogenase (acetylating) / methylmalonate-semialdehyde dehydrogenase: Oant_1068.
* 3-Oxopropanoate => Acetyl-CoA. 3-Oxopropanoate + CoA + NADP+ <=> Acetyl-CoA + CO2 + NADPH + H+ (R00706, EC 1.2.1.18). Catalysed by malonate-semialdehyde dehydrogenase (acetylating) / methylmalonate-semialdehyde dehydrogenase: Oant_1068.
* 3-Oxopropanoate <=> beta-Alanine. L-Alanine + 3-Oxopropanoate <=> Pyruvate + beta-Alanine (R00907, EC 2.6.1.18). Catalysed by beta-alanine--pyruvate transaminase: Oant_1442.
* beta-Alanine <=> 3-Oxopropanoate. beta-Alanine + 2-Oxoglutarate <=> 3-Oxopropanoate + L-Glutamate (R00908, EC 2.6.1.19). Catalysed by 4-aminobutyrate aminotransferase: Oant_4493.
* beta-Alanine => Pantothenate. ATP + (R)-Pantoate + beta-Alanine <=> AMP + Diphosphate + Pantothenate (R02473, EC 6.3.2.1). Catalysed by pantoate--beta-alanine ligase: Oant_0426.
* 3-Aminopropanal => beta-Alanine. 3-Aminopropanal + NAD+ + H2O <=> beta-Alanine + NADH + H+ (R00904, EC 1.2.1.3). Catalysed by aldehyde dehydrogenase (NAD+): Oant_1286, Oant_2836, Oant_3782.
* 4-Aminobutyraldehyde => 4-Aminobutanoate. 4-Aminobutyraldehyde + NAD+ + H2O <=> 4-Aminobutanoate + NADH + H+ (R02549, EC 1.2.1.19, 1.2.1.3). Catalysed by aldehyde dehydrogenase (NAD+): Oant_1286, Oant_2836, Oant_3782; aminobutyraldehyde dehydrogenase: Oant_2792.

The pathway described above: beta-Alanine metabolism - Brucella anthropi ATCC 49188
KEGG pathway oan00410
Class: Metabolism > Metabolism of other amino acids

Modules complete in this genome
* Pyrimidine degradation, uracil => beta-alanine, thymine => 3-aminoisobutanoate (M00046)
